AGORA2 Salmonella enterica subsp enterica serovar Enteritidis str 648903 1 6: NAD metabolism
Organism: Salmonella enterica subsp enterica serovar Enteritidis str 648903 1 6
19 reactions and 30 genes.

reaction | equation | compartment | EC | gene rule | PMID
ASPO1: L-aspartate oxidase | L-aspartate + H2O + O2 => Hydrogen peroxide + Ammonium + Oxaloacetate | cytosol | 1.4.3.16 | WP_000989184.1 or SEEE0316_RS25750 | -
ASPO5: L-aspartate oxidase | L-aspartate + Fumarate => H+ + Iminoaspartate + Succinate | cytosol | 1.4.3.16 | - | -
QULNS: quinolinate synthase | Dihydroxyacetone phosphate + Iminoaspartate => 2 H2O + phosphate + quinolinate(2-) | cytosol | 4.1.99.- | 984226.3.1814.peg | -
NNDPR: Nicotinate-Nucleotide Diphosphorylase (Carboxylating) | 2 H+ + 5-Phospho-alpha-D-ribose 1-diphosphate + quinolinate(2-) => CO2 + Nicotinate D-ribonucleotide + Diphosphate | cytosol | 2.4.2.19 | 984226.3.1243.peg | -
NNATr: Nicotinate-Nucleotide Adenylyltransferase | ATP + H+ + Nicotinate D-ribonucleotide => Deamino-NAD+ + Diphosphate | cytosol | 2.7.7.1, 2.7.7.18 | 984226.3.4632.peg | -
NADS1: NAD synthase (nh3) | ATP + Deamino-NAD+ + Ammonium => AMP + H+ + NAD+ + Diphosphate | cytosol | 6.3.1.5, 6.3.5.1 | 984226.3.486.peg | -
NADS2: NAD Synthase (Glutamine-Hydrolysing) | ATP + Deamino-NAD+ + L-glutamine + H2O => AMP + L-glutamate + H+ + NAD+ + Diphosphate | cytosol | 6.3.5.1 | WP_000970028.1 | -
NNDMBRT: Nicotinate-nucleotide dimethylbenzimidazole phosphoribosyltransferase | 5,6-Dimethylbenzimidazole + Nicotinate D-ribonucleotide => N1-(5-Phospho-alpha-D-ribosyl)-5,6-dimethylbenzimidazole + H+ + Nicotinate | cytosol | 2.4.2.21 | WP_001193983.1 or SEEE0316_RS32020 | -
NAPRT: NAPRTase | H+ + Nicotinate + 5-Phospho-alpha-D-ribose 1-diphosphate => Nicotinate D-ribonucleotide + Diphosphate | cytosol | 2.4.2.11 | WP_000191404.1 or SEEE0316_RS26205 | -
NT5C: Nicotinate D-Ribonucleotide Phosphohydrolase | H2O + Nicotinate D-ribonucleotide => Nicotinate D-ribonucleoside + phosphate | cytosol | 3.1.3.-, 3.1.3.5 | SEEE0316_RS34580 or SEEE0316_RS27915 or SEEE0316_RS45465 or SEEE0316_RS48265 | -
NP1_r: nucleotide phosphatase | H+ + Nicotinate + alpha-D-Ribose 1-phosphate <=> Nicotinate D-ribonucleoside + phosphate | cytosol | 2.4.2.1 | SEEE0316_RS34290 or (WP_000224865.1 or WP_001119748.1) | -
ASPO6: L-aspartate oxidase | L-aspartate + O2 => Hydrogen peroxide + H+ + Iminoaspartate | cytosol | 1.4.3.16 | 984226.3.212.peg | -
NADK: NAD Kinase | ATP + NAD+ => ADP + H+ + NADP+ | cytosol | 2.7.1.23 | SEEE0316_RS43820 | -
NADK2: NAD kinase (dTTP) | dTTP + NAD+ => dTDP + H+ + NADP+ | cytosol | 2.7.1.23 | SEEE0316_RS43820 | -
NMNAT: nicotinamide-nucleotide adenylyltransferase | ATP + H+ + NMN => NAD+ + Diphosphate | cytosol | 2.7.7.1, 2.7.7.18 | SEEE0316_RS34320 or SEEE0316_RS46165 | -
NMNPH: NMN phosphatase | ADP + H+ + NMN => ATP + N-Ribosylnicotinamide | cytosol | 3.1.3.2 | SEEE0316_RS34320 or SEEE0316_RS34640 | -
PNP: Purine-Nucleoside Phosphorylase | phosphate + N-Ribosylnicotinamide <=> H+ + Nicotinamide + alpha-D-Ribose 1-phosphate | cytosol | 2.4.2.-, 2.4.2.1 | SEEE0316_RS34290 or (WP_000224865.1 or WP_001119748.1) | -
NNAM: nicotinamidase | H2O + Nicotinamide => Nicotinate + Ammonium | cytosol | 3.5.1.19 | SEEE0316_RS27075 or WP_000106464.1 | -
THD1: NAD(P) transhydrogenase (B-specific) | NAD+ + NADPH <=> NADH + NADP+ | cytosol | 1.6.1.1 | (WP_001120789.1 or SEEE0316_RS27800) or SEEE0316_RS25160 or (SEEE0316_RS25155 or WP_000014056.1) | -